One subsystem of SRR22360836_bin.7 (ParkinsonLab/Chicken_microbiome), a genome-scale metabolic model of an organism or community that the file does not name: 6 reactions and 1 gene.

1. 4-hydroxybenzaldehyde:NAD+ oxidoreductase, EC 1.2.1.28
   H2O + NAD + p-Hydroxybenzaldehyde <-> 2 H+ + NADH + 4-Hydroxybenzoate  (cytosol)
   Genes: k141_30566_2857_1433
   KEGG R01293; MetaNetX MNXR105209

2. Benzaldehyde:NAD+ oxidoreductase, EC 1.2.1.29
   H2O + NAD + Benzaldehyde <-> 2 H+ + NADH + Benzoate  (cytosol)
   Genes: k141_30566_2857_1433
   KEGG R01419, R01486; MetaNetX MNXR96365

3. p-Methylbenzaldehyde:NADP+ oxidoreductase, EC 1.2.1.28
   H2O + NADP + p-Tolualdehyde <-> 2 H+ + NADPH + Toluate  (cytosol)
   KEGG R05289; MetaNetX MNXR109459

4. rxn03934, EC 1.2.1.28
   H2O + NADP + o-Tolualdehyde <-> 2 H+ + NADPH + o-Toluate  (cytosol)
   KEGG R05663; MetaNetX MNXR109745

5. rxn03935, EC 1.2.1.28
   H2O + NADP + m-Tolualdehyde <-> 2 H+ + NADPH + m-toluate  (cytosol)
   KEGG R05664; MetaNetX MNXR109746

6. 3-hydroxybenzaldehyde:NAD+ oxidoreductase, EC 1.2.1.28
   H2O + NAD + 3-Hydroxybenzaldehyde <-> 2 H+ + NADH + 3-Hydroxybenzoate  (cytosol)
   Genes: k141_30566_2857_1433
   KEGG R07667; MetaNetX MNXR111262

Subsystem: 3-chlorotoluene degradation II